# Cardiolipin Biosynthesis CL(22:5(7Z,10Z,13Z,16Z,19Z)/20:4(5Z,8Z,11Z,14Z)/18:2(9Z,12Z)/18:4(6Z,9Z,12Z,15Z)) (SMP0251084)

Organism: Homo sapiens
Category: Metabolite Pathway / Metabolic

## Summary
Cardiolipin (CL) is an important component of the inner mitochondrial membrane where it constitutes about 20% of the total lipid composition. It is essential for the optimal function of numerous enzymes that are involved in mitochondrial energy metabolism (Wikipedia). Cardiolipin biosynthesis occurs mainly in the mitochondria, but there also exists an alternative synthesis route for CDP-diacylglycerol that takes place in the endoplasmic reticulum. This second route may supplement this pathway. All membrane-localized enzymes are coloured dark green in the image. First, dihydroxyacetone phosphate (or glycerone phosphate) from glycolysis is used by the cytosolic enzyme glycerol-3-phosphate dehydrogenase [NAD(+)] to synthesize sn-glycerol 3-phosphate. Second, the mitochondrial outer membrane enzyme glycerol-3-phosphate acyltransferase esterifies an acyl-group to the sn-1 position of sn-glycerol 3-phosphate to form 1-acyl-sn-glycerol 3-phosphate (lysophosphatidic acid or LPA). Third, the enzyme 1-acyl-sn-glycerol-3-phosphate acyltransferase converts LPA into phosphatidic acid (PA or 1,2-diacyl-sn-glycerol 3-phosphate) by esterifying an acyl-group to the sn-2 position of the glycerol backbone. PA is then transferred to the inner mitochondrial membrane to continue cardiolipin synthesis. Fourth, magnesium-dependent phosphatidate cytidylyltransferase catalyzes the conversion of PA into CDP-diacylglycerol. Fifth, CDP-diacylglycerol--glycerol-3-phosphate 3-phosphatidyltransferase synthesizes phosphatidylglycerophosphate (PGP). Sixth, phosphatidylglycerophosphatase and protein-tyrosine phosphatase dephosphorylates PGP to form phosphatidylglycerol (PG). Last, cardiolipin synthase catalyzes the synthesis of cardiolipin by transferring a phosphatidyl group from a second CDP-diacylglycerol to PG. It requires a divalent metal cation cofactor.

## Proteins
Glycerol-3-phosphate dehydrogenase [NAD(+)], cytoplasmic (GPD1, P21695); 1-Acyl-sn-glycerol-3-phosphate acyltransferase epsilon (AGPAT5, Q9NUQ2); Phosphatidate cytidylyltransferase 2 (CDS2, O95674); CDP-diacylglycerol--glycerol-3-phosphate 3-phosphatidyltransferase, mitochondrial (PGS1, Q32NB8); Phosphatidylglycerophosphatase and protein-tyrosine phosphatase 1 (PTPMT1, Q8WUK0); Cardiolipin synthase (CRLS1, Q9UJA2); Glycerol-3-phosphate acyltransferase

## Genes in the diagram
GPAM

## Metabolites
Arachidonyl-CoA; CDP-DG(22:5(7Z,10Z,13Z,16Z,19Z)/20:4(5Z,8Z,11Z,14Z)); Clupanodonoyl-CoA; Coenzyme A; Cytidine monophosphate; Cytidine triphosphate; Dihydroxyacetone phosphate; Glycerol 3-phosphate; Hydrogen Ion; LysoPA(22:5(7Z,10Z,13Z,16Z,19Z)/0:0); NAD; NADH; PA(22:5(7Z,10Z,13Z,16Z,19Z)/20:4(5Z,8Z,11Z,14Z)); PG(16:0/16:0); PGP(22:5(7Z,10Z,13Z,16Z,19Z)/20:4(5Z,8Z,11Z,14Z)); Phosphate; Pyrophosphate; Water

## Reactions among these elements
1. Dihydroxyacetone phosphate + NADH => Glycerol 3-phosphate + NAD; catalysed by Glycerol-3-phosphate dehydrogenase [NAD(+)], cytoplasmic (GPD1)
2. Clupanodonoyl-CoA + Glycerol 3-phosphate => Coenzyme A + LysoPA(22:5(7Z,10Z,13Z,16Z,19Z)/0:0); catalysed by Glycerol-3-phosphate acyltransferase (GPAM)
3. LysoPA(22:5(7Z,10Z,13Z,16Z,19Z)/0:0) + Arachidonyl-CoA => PA(22:5(7Z,10Z,13Z,16Z,19Z)/20:4(5Z,8Z,11Z,14Z)) + Coenzyme A; catalysed by 1-Acyl-sn-glycerol-3-phosphate acyltransferase epsilon (AGPAT5)
4. Cytidine triphosphate + PA(22:5(7Z,10Z,13Z,16Z,19Z)/20:4(5Z,8Z,11Z,14Z)) => Pyrophosphate + CDP-DG(22:5(7Z,10Z,13Z,16Z,19Z)/20:4(5Z,8Z,11Z,14Z)); catalysed by Phosphatidate cytidylyltransferase 2 (CDS2)
5. CDP-DG(22:5(7Z,10Z,13Z,16Z,19Z)/20:4(5Z,8Z,11Z,14Z)) + Glycerol 3-phosphate => PGP(22:5(7Z,10Z,13Z,16Z,19Z)/20:4(5Z,8Z,11Z,14Z)) + Cytidine monophosphate; catalysed by CDP-diacylglycerol--glycerol-3-phosphate 3-phosphatidyltransferase, mitochondrial (PGS1)

## References
PMID 16678169, PMID 21173190, PMID 22409430, PMID 16460752, PMID 24549054, PMID 7772607, PMID 14702039, PMID 17974005